AGORA2 Acinetobacter calcoaceticus subsp anitratus XM1570: Glycine, serine, alanine, and threonine metabolism
Organism: Acinetobacter calcoaceticus subsp anitratus XM1570
24 reactions and 46 genes.

1. Aminoacetone:Oxygen Oxidoreductase (Deaminating) (Flavin-Containing), EC 1.4.3.21, 1.4.3.4, 1.4.3.6
   ammonioacetone + H2O + O2 → Hydrogen peroxide + methylglyoxal + Ammonium  (cytosol)
   Genes: B855_RS05590 or WP_050557583.1
   Rhea 28189; KEGG R02529; MetaNetX MNXR95149

2. O3-acetyl-L-serine:pyrazole 1-(2-amino-2-carboxyethyl)transferase
   O-Acetyl-L-serine + Pyrazole ⇌ Acetate + beta-Pyrazol-1-ylalanine + H+  (cytosol)
   Genes: WP_002121042.1

3. aspartate kinase, irreversible
   L-aspartate + ATP → 4-Phospho-L-aspartate + ADP  (cytosol)
   Genes: 1235833.3.1680.peg

4. aspartate-semialdehyde dehydrogenase, EC 1.2.1.11
   L-Aspartate 4-semialdehyde + NADP+ + phosphate ⇌ 4-Phospho-L-aspartate + H+ + NADPH  (cytosol)
   Genes: 1235833.3.2844_2.peg
   MetaNetX MNXR832

5. choline dehydrogenase, EC 1.1.1.-, 1.1.1.1
   Choline + NAD+ → betaine aldehyde + H+ + NADH  (cytosol)
   Genes: (WP_017481348.1 or B855_RS08345) or (WP_017482091.1 or WP_017480471.1 or B855_RS04260 or WP_002120170.1 or WP_017481045.1 or WP_017480921.1 or B855_RS04600 or WP_000276416.1 or B855_RS16370 or WP_017481883.1 or B855_RS14060)
   Rhea 33054; KEGG R08557; MetaNetX MNXR96697

6. betaine-aldehyde dehydrogenase, EC 1.2.1.8
   betaine aldehyde + H2O + NAD+ → glycine betaine + 2 H+ + NADH  (cytosol)
   Genes: B855_RS08350
   Rhea 15308; KEGG R02565; MetaNetX MNXR96237

7. betaine-aldehyde dehydrogenase, EC 1.2.1.8
   betaine aldehyde + H2O + NADP+ → glycine betaine + 2 H+ + NADPH  (cytosol)
   Genes: B855_RS08350
   Rhea 30070; KEGG R02566; MetaNetX MNXR96238

8. pro-D[c]:oxygen oxidoreductase (deaminating), EC 1.4.3.3
   O2 + D-proline → 1-pyrroline-2-carboxylate + Hydrogen peroxide + H+  (cytosol)
   Genes: WP_005803113.1
   MetaNetX MNXR68756

9. glycerate dehydrogenase, EC 1.1.1.29
   H+ + 3-hydroxypyruvate + NADH ⇌ D-glycerate + NAD+  (cytosol)
   Genes: B855_RS03460 or B855_RS03460 or B855_RS03460
   MetaNetX MNXR2769

10. Glycerate dehydrogenase (NADP), EC 1.1.1.79, 1.1.1.81
   H+ + 3-hydroxypyruvate + NADPH ⇌ D-glycerate + NADP+  (cytosol)
   Genes: B855_RS03460 or B855_RS03460
   MetaNetX MNXR3016

11. homoserine dehydrogenase (NADH), EC 1.1.1.3
   L-homoserine + NAD+ ⇌ L-Aspartate 4-semialdehyde + H+ + NADH  (cytosol)
   Genes: 1235833.3.1140.peg or 1235833.3.2659.peg
   MetaNetX MNXR3044

12. homoserine dehydrogenase (NADPH), EC 1.1.1.3
   L-homoserine + NADP+ ⇌ L-Aspartate 4-semialdehyde + H+ + NADPH  (cytosol)
   Genes: 1235833.3.1140.peg or 1235833.3.2659.peg
   MetaNetX MNXR3045

13. homoserine kinase, EC 2.7.1.39
   ATP + L-homoserine → ADP + H+ + O-phosphonato-L-homoserine(2-)  (cytosol)
   Genes: 1235833.3.2353_6.peg or 1235833.3.3082_6.peg
   Rhea 13988; KEGG R01771; MetaNetX MNXR100737

14. Threonine Synthase, EC 4.2.3.1
   H2O + O-phosphonato-L-homoserine(2-) → phosphate + L-threonine  (cytosol)
   Genes: 1235833.3.2658.peg
   KEGG R01466; MetaNetX MNXR104846

15. L-Threonine Deaminase, EC 4.3.1.19
   L-threonine → 2-Oxobutanoate + Ammonium  (cytosol)
   Genes: 1235833.3.3100_2.peg or 1235833.3.884_3.peg
   KEGG R00996; MetaNetX MNXR104714

16. O-carbamoyl-L-serine ammonia-lyase (decarboxylating; pyruvate-forming)
   H2O + H+ + O-Carbamoyl-L-serine ⇌ CO2 + 2 Ammonium + Pyruvate  (cytosol)
   Genes: WP_017481506.1

17. 3-Phospho-D-glycerateNAD+ 2-oxidoreductase, EC 1.1.1.95
   3-Phospho-D-glycerate + NAD+ ⇌ 3-phosphonatooxypyruvate(3-) + H+ + NADH  (cytosol)
   Genes: 1235833.3.1009.peg
   MetaNetX MNXR4184

18. Phosphoserine Transaminase, EC 2.6.1.52
   3-phosphonatooxypyruvate(3-) + L-glutamate → 2-Oxoglutarate + O-Phospho-L-serine  (cytosol)
   Genes: 1235833.3.104_2.peg
   Rhea 14332; KEGG R04173; MetaNetX MNXR103225

19. Phosphoserine Phosphatase (L-Serine), EC 3.1.3.3
   H2O + O-Phospho-L-serine → phosphate + L-serine  (cytosol)
   Genes: 1235833.3.1824_4.peg or 1235833.3.194_4.peg or 1235833.3.2148_4.peg or 1235833.3.2508_4.peg or 1235833.3.2827_4.peg
   Rhea 21211; KEGG R00582; MetaNetX MNXR103260

20. Glycine Hydroxymethyltransferase, Reversible, EC 2.1.2.1
   L-serine + 5,6,7,8-Tetrahydrofolate ⇌ Glycine + H2O + 5,10-Methylenetetrahydrofolate  (cytosol)
   Genes: 1235833.3.470.peg
   Rhea 15484; KEGG R00945; MetaNetX MNXR100142

21. glycine-cleavage complex, EC 1.4.4.2
   Glycine + H+ + Lipoylprotein → S-Aminomethyldihydrolipoylprotein + CO2  (cytosol)
   Genes: B855_RS00790 or B855_RS00775 or B855_RS00770
   MetaNetX MNXR55549

22. glycine cleavage complex, EC 2.1.2.10
   S-Aminomethyldihydrolipoylprotein + 5,6,7,8-Tetrahydrofolate → Dihydrolipolprotein + 5,10-Methylenetetrahydrofolate + Ammonium  (cytosol)
   Genes: (B855_RS18180 and unknown gene) or (B855_RS01360 or WP_002118669.1)
   MetaNetX MNXR82977

23. glycine-cleavage complex, EC 1.8.1.4
   Dihydrolipolprotein + NAD+ → H+ + Lipoylprotein + NADH  (cytosol)
   Genes: B855_RS17530 or (B855_RS18180 and (B855_RS00790 or B855_RS00770 or B855_RS00775)) or (unknown gene and B855_RS18180 and unknown gene)
   MetaNetX MNXR2572

24. d_Serine deaminase, EC 4.3.1.18
   D-serine → Ammonium + Pyruvate  (cytosol)
   Genes: B855_RS08565 or WP_005802989.1
   MetaNetX MNXR84189